# Aminobenzoate degradation - Shewanella sp. W3-18-1
KEGG pathway shw00627
Organism: Shewanella sp. W3-18-1 (Prokaryotes > Bacteria > other Gammaproteobacteria > Shewanella)
Genes are placed on KEGG's reference pathway by orthology. The organism may not use every step.
Class: Metabolism > Xenobiotics biodegradation and metabolism

[Reactions]
Benzoyl phosphate => Benzoate. Benzoyl phosphate + H2O <=> Benzoate + Orthophosphate (R01421, EC 3.6.1.7). Catalysed by acylphosphatase: Sputw3181_1851.
Phenol => 4-Hydroxybenzoate. 4-Hydroxybenzoate <=> Phenol + CO2 (R01238, EC 4.1.1.61). Catalysed by flavin prenyltransferase: Sputw3181_3345.
Benzamide => Benzoate. Benzamide + H2O <=> Benzoate + Ammonia (R05590, EC 3.5.1.4). Catalysed by amidase: Sputw3181_1251.
